SRR9222068.asm1 (Gibbons-Lab/2021_microbiome_course_data): Lysine biosynthesis
Organism: an organism or community that the file does not name
4 reactions and 5 genes.
The model file names no subsystems; reactions are grouped by the subsystem or pathway that their identifiers have in BiGG, VMH, KEGG or MetaCyc, so a group may be only a fragment of its pathway.

1. Dihydrodipicolinate reductase (NADH) reversible, EC 1.3.1.26
   2,3-Dihydrodipicolinate + H+ + NADH => NAD+ + 2,3,4,5-Tetrahydrodipicolinate  (cytosol)
   Genes: k79_111_13

2. L-2,3,4,5-tetrahydrodipicolinate N2-acetyltransferase, EC 2.3.1.-, 2.3.1.89
   Acetyl-CoA + H2O + 2,3,4,5-Tetrahydrodipicolinate <=> CoA + N-Acetyl-L-2-amino-6-oxopimelate  (cytosol)
   Genes: k79_111_12

3. E N-acetyl-L,L-diaminopimelate aminotransferase, EC 2.6.1.-
   L-Glutamate + N-Acetyl-L-2-amino-6-oxopimelate <=> 2-Oxoglutarate + N6-Acetyl-LL-2,6-diaminoheptanedioate  (cytosol)
   Genes: k79_140_17

4. N-acetyl-L,L-diaminopimelate deacetylase, EC 3.5.1.47
   H2O + N6-Acetyl-LL-2,6-diaminoheptanedioate <=> LL-2,6-Diaminoheptanedioate + Acetate  (cytosol)
   Genes: k79_13_43 or k79_96_23

Genes: k79_140_17, k79_13_43, k79_96_23, k79_111_13, k79_111_12